One subsystem of Path2Models BMID000000141677, a genome-scale metabolic model of Azotobacter vinelandii (strain DJ / ATCC BAA-1303): 47 reactions and 126 genes.
The model assigns no subsystems; reactions are grouped by the KEGG pathway of their KEGG reaction, so a group may be only a fragment of its pathway. Arrows are two-way because the pipeline did not curate directions.

- CoA + acetoacetyl-CoA(4-) ⇌ 2 acetyl-CoA(4-) in the intracellular. Acetyl-CoA:acetyl-CoA C-acetyltransferase (EC 2.3.1.16, 2.3.1.9), encoded by Avin_07370 or Avin_14260 or Avin_16380 or Avin_17360 or Avin_22240 or Avin_23640.
- dihydrolipoylprotein + acetyl-CoA(4-) ⇌ CoA + [Dihydrolipoyllysine-residue acetyltransferase] S-acetyldihydrolipoyllysine in the intracellular. acetyl-CoA:enzyme N6-(dihydrolipoyl)lysine S-acetyltransferase (EC 2.3.1.12), encoded by Avin_10790 or Avin_41750 or Avin_44910 or Avin_10770 or Avin_10780 or Avin_29750 or Avin_41730 or Avin_41740 or Avin_44900 or Avin_46160 or Avin_46170.
- H(+) + [Dihydrolipoyllysine-residue acetyltransferase] S-acetyldihydrolipoyllysine + Thiamine diphosphate ⇌ 2-Hydroxyethyl-ThPP + Enzyme N6-(lipoyl)lysine in the intracellular. R03270 (EC 1.2.4.1), encoded by Avin_10770 or Avin_10780 or Avin_41730 or Avin_41740 or Avin_44900 or Avin_46160 or Avin_46170 or Avin_10790 or Avin_29750 or Avin_41750 or Avin_44910.
- H(+) + H(+) + pyruvate + Thiamine diphosphate ⇌ CO(2) + 2-Hydroxyethyl-ThPP in the intracellular. pyruvate:thiamin diphosphate acetaldehydetransferase (decarboxylating) (EC 1.2.4.1, 2.2.1.6, 4.1.1.1), encoded by Avin_10770 or Avin_10780 or Avin_41730 or Avin_41740 or Avin_44900 or Avin_46160 or Avin_46170 or Avin_42510 or Avin_42520 or Avin_10790 or Avin_29750 or Avin_41750 or Avin_44910 or MetaCyc_GJ0M_4491_MONOMER or MetaCyc_GJ0M_4618_MONOMER or MetaCyc_GJ0M_4619_MONOMER.
- CO(2) + ADP + phosphoenolpyruvate ⇌ ATP + oxaloacetate in the intracellular. ATP:oxaloacetate carboxy-lyase (transphosphorylating;phosphoenolpyruvate-forming) (EC 4.1.1.49), encoded by Avin_05450 or Avin_39300 or MetaCyc_GJ0M_546_MONOMER or MetaCyc_GJ0M_3936_MONOMER.
- pyruvate + ATP + bicarbonate ⇌ H(+) + oxaloacetate + ADP + phosphate in the intracellular. Pyruvate:carbon-dioxide ligase (ADP-forming) (EC 6.4.1.1), encoded by Avin_02050 or Avin_02060 or MetaCyc_GJ0M_203_MONOMER or MetaCyc_GJ0M_204_MONOMER.
- H(+) + oxaloacetate + phosphate ⇌ CO(2) + H2O + phosphoenolpyruvate in the intracellular. phosphate:oxaloacetate carboxy-lyase (adding phosphate;phosphoenolpyruvate-forming) (EC 4.1.1.31), encoded by Avin_39300 or Avin_05450.
- CO(2) + pyruvate + NADPH ⇌ NADP(+) + (S)-malate in the intracellular. (S)-Malate:NADP+ oxidoreductase(oxaloacetate-decarboxylating) (EC 1.1.1.38, 1.1.1.39, 1.1.1.40, 4.1.1.3), encoded by Avin_43250 or Avin_45330 or MetaCyc_GJ0M_2147_MONOMER or MetaCyc_GJ0M_4328_MONOMER or MetaCyc_GJ0M_4531_MONOMER.
- H2O + fumarate(2-) ⇌ (S)-malate in the intracellular. (S)-malate hydro-lyase (fumarate-forming) (EC 4.2.1.2), encoded by Avin_27180 or Avin_34880 or Avin_38440 or MetaCyc_GJ0M_2718_MONOMER or MetaCyc_GJ0M_3493_MONOMER or MetaCyc_GJ0M_3850_MONOMER.
- H(+) + FAD + (S)-malate ⇌ H(+) + FADH2 + oxaloacetate in the intracellular. (S)-Malate:(acceptor) oxidoreductase (EC 1.1.5.4, 1.1.99.16), encoded by Avin_04080 or Avin_41330.
- H(+) + oxaloacetate + GTP ⇌ CO(2) + GDP(2-) + phosphoenolpyruvate in the intracellular. GTP:oxaloacetate carboxy-lyase (adding GTP;phosphoenolpyruvate-forming) (EC 4.1.1.32), encoded by Avin_05450 or Avin_39300 or MetaCyc_GJ0M_546_MONOMER or MetaCyc_GJ0M_3936_MONOMER.
- H2O + pyruvate + Ubiquinone ⇌ CO(2) + acetate + Ubiquinol in the intracellular. pyruvate:ubiquinone oxidoreductase (EC 1.2.5.1), encoded by Avin_08480.
- H2O + acetaldehyde + NAD(+) ⇌ 2 H(+) + NADH(2-) + acetate in the intracellular. Acetaldehyde:NAD+ oxidoreductase (EC 1.17.1.4, 1.2.1.18, 1.2.1.19, 1.2.1.21, 1.2.1.22, 1.2.1.24, 1.2.1.28, 1.2.1.3, 1.2.1.31, 1.2.1.32, 1.2.1.36, 1.2.1.39, 1.2.1.41, 1.2.1.46, 1.2.1.47, 1.2.1.48, 1.2.1.5, 1.2.1.69, 1.2.1.8, 1.5.1.12), encoded by Avin_08000 or MetaCyc_GJ0M_519_MONOMER or MetaCyc_GJ0M_807_MONOMER or MetaCyc_GJ0M_873_MONOMER or MetaCyc_GJ0M_925_MONOMER or MetaCyc_GJ0M_1513_MONOMER or MetaCyc_GJ0M_1850_MONOMER or MetaCyc_GJ0M_2204_MONOMER or MetaCyc_GJ0M_3061_MONOMER or MetaCyc_GJ0M_4211_MONOMER or MetaCyc_GJ0M_4575_MONOMER or MetaCyc_GJ0M_4804_MONOMER or MetaCyc_GJ0M_4923_MONOMER or MetaCyc_GJ0M_4987_MONOMER.
- acetyl phosphate(2-) + ADP ⇌ acetate + ATP in the intracellular. ATP:acetate phosphotransferase (EC 2.7.2.1, 2.7.2.15), encoded by Avin_34560 or Avin_41120 or Avin_44030 or MetaCyc_GJ0M_3461_MONOMER or MetaCyc_GJ0M_4113_MONOMER or MetaCyc_GJ0M_4406_MONOMER.
- H(+) + acetate + ATP ⇌ diphosphate(3-) + acetyl AMP in the intracellular. ATP:acetate adenylyltransferase (EC 6.2.1.1), encoded by Avin_34530 or Avin_42750.
- H(+) + AMP + acetyl-CoA(4-) ⇌ CoA + acetyl AMP in the intracellular. acetyl adenylate:CoA acetyltransferase (EC 6.2.1.1), encoded by Avin_34530 or Avin_42750.
- pyruvate + ATP + phosphate ⇌ H(+) + diphosphate(3-) + AMP + phosphoenolpyruvate in the intracellular. ATP:pyruvate,phosphate phosphotransferase (EC 2.7.9.1), encoded by Avin_17850 or MetaCyc_GJ0M_1792_MONOMER.
- pyruvate + ATP ⇌ H(+) + ADP + phosphoenolpyruvate in the intracellular. ATP:pyruvate 2-O-phosphotransferase (EC 2.7.1.40), encoded by Avin_22190 or Avin_27240 or Avin_38410 or Avin_43370 or Avin_49990 or Avin_51360 or Avin_40330 or Avin_23280 or MetaCyc_GJ0M_2219_MONOMER or MetaCyc_GJ0M_2724_MONOMER or MetaCyc_GJ0M_3848_MONOMER or MetaCyc_GJ0M_4340_MONOMER or MetaCyc_GJ0M_4991_MONOMER or MetaCyc_GJ0M_5116_MONOMER.
- H2O + pyruvate + ATP ⇌ 2 H(+) + AMP + phosphoenolpyruvate + phosphate in the intracellular. ATP:pyruvate,water phosphotransferase (EC 2.7.9.2), encoded by Avin_23280 or Avin_22190 or Avin_27240 or Avin_38410 or Avin_43370 or Avin_49990 or Avin_51360 or MetaCyc_GJ0M_2326_MONOMER.
- pyruvate + ribonucleoside triphosphate ⇌ ribonucleoside diphosphate + phosphoenolpyruvate in the intracellular. NTP:pyruvate O2-phosphotransferase (EC 2.7.1.40), encoded by Avin_22190 or Avin_27240 or Avin_38410 or Avin_43370 or Avin_49990 or Avin_51360 or Avin_23280.
- H(+) + CO(2) + phosphoenolpyruvate + IDP ⇌ ITP(3-) + oxaloacetate in the intracellular. ITP:oxaloacetate carboxy-lyase (adding ITP; phosphoenolpyruvate-forming) (EC 4.1.1.32, 4.1.1.49), encoded by Avin_05450 or Avin_39300.
- H(+) + oxaloacetate ⇌ CO(2) + pyruvate in the intracellular. oxaloacetate carboxy-lyase (pyruvate-forming) (EC 1.1.1.38, 1.1.1.40, 4.1.1.-, 4.1.1.3), encoded by Avin_02050 or Avin_02060 or MetaCyc_GJ0M_204_MONOMER.
- NAD(+) + (S)-malate ⇌ NADH(2-) + CO(2) + pyruvate in the intracellular. (S)-malate:NAD+ oxidoreductase (decarboxylating) (EC 1.1.1.38, 1.1.1.39, 1.1.1.40, 4.1.1.3), encoded by Avin_43250 or Avin_45330 or MetaCyc_GJ0M_2147_MONOMER or MetaCyc_GJ0M_4328_MONOMER or MetaCyc_GJ0M_4531_MONOMER.
- H(+) + CO(2) + reduced ferredoxin + acetyl-CoA(4-) ⇌ CoA + oxidized ferredoxin + pyruvate in the intracellular. pyruvate:ferredoxin 2-oxidoreductase (CoA-acetylating) (EC 1.2.7.-, 1.2.7.1), encoded by Avin_10770 or Avin_10780 or Avin_10790 or Avin_29750 or Avin_41730 or Avin_41740 or Avin_41750 or Avin_44900 or Avin_44910 or Avin_46160 or Avin_46170.
- H2O + methylglyoxal + NAD(+) ⇌ 2 H(+) + NADH(2-) + pyruvate in the intracellular. pyruvaldehyde:NAD+ oxidoreductase (EC 1.2.1.22, 1.2.1.23, 1.2.1.8), encoded by Avin_09240.
- H(+) + NADH(2-) + Enzyme N6-(lipoyl)lysine ⇌ dihydrolipoylprotein + NAD(+) in the intracellular. enzyme N6-(dihydrolipoyl)lysine:NAD+ oxidoreductase (EC 1.8.1.4), encoded by Avin_29750 or Avin_29760 or Avin_29770 or Avin_10770 or Avin_10780 or Avin_10790 or Avin_41730 or Avin_41740 or Avin_41750 or Avin_44900 or Avin_44910 or Avin_46160 or Avin_46170.
- H(+) + NADH(2-) + acetyl-CoA(4-) ⇌ CoA + acetaldehyde + NAD(+) in the intracellular. acetaldehyde:NAD+ oxidoreductase (CoA-acetylating) (EC 1.2.1.10), encoded by Avin_08700 or Avin_30580 or Avin_42130 or MetaCyc_GJ0M_873_MONOMER or MetaCyc_GJ0M_925_MONOMER or MetaCyc_GJ0M_1513_MONOMER or MetaCyc_GJ0M_1850_MONOMER or MetaCyc_GJ0M_3061_MONOMER or MetaCyc_GJ0M_4211_MONOMER or MetaCyc_GJ0M_4575_MONOMER or MetaCyc_GJ0M_4923_MONOMER or MetaCyc_GJ0M_4987_MONOMER.
- H2O + NADP(+) + acetaldehyde ⇌ 2 H(+) + acetate + NADPH in the intracellular. Acetaldehyde:NADP+ oxidoreductase (EC 1.2.1.3, 1.2.1.4, 1.2.1.5), encoded by Avin_08000 or MetaCyc_GJ0M_873_MONOMER or MetaCyc_GJ0M_1513_MONOMER or MetaCyc_GJ0M_3061_MONOMER or MetaCyc_GJ0M_4211_MONOMER.
- H2O + acetyl phosphate(2-) ⇌ H(+) + acetate + phosphate in the intracellular. Acetyl phosphate phosphohydrolase (EC 3.6.1.7), encoded by Avin_36780.
- acetyl phosphate(2-) + phosphate ⇌ diphosphate(3-) + acetate in the intracellular. diphosphate:acetate phosphotransferase (EC 2.7.2.12), encoded by Avin_34560 or Avin_41120 or Avin_44030.
- CoA + acetate + ATP ⇌ acetyl-CoA(4-) + ADP + phosphate in the intracellular. Acetate:CoA ligase (ADP-forming) (EC 6.2.1.13), encoded by Avin_34530 or Avin_42750 or MetaCyc_GJ0M_1065_MONOMER or MetaCyc_GJ0M_3458_MONOMER or MetaCyc_GJ0M_4277_MONOMER.
- H2O + acetyl-CoA(4-) + 3-methyl-2-oxobutanoate ⇌ H(+) + CoA + (2S)-2-isopropylmalate(2-) in the intracellular. acetyl-CoA:3-methyl-2-oxobutanoate C-acetyltransferase (thioester-hydrolysing, carboxymethyl-forming) (EC 2.3.3.13, 4.1.3.12), encoded by Avin_40120 or Avin_42440 or MetaCyc_GJ0M_4015_MONOMER or MetaCyc_GJ0M_4241_MONOMER.
- H2O + 2-oxoglutarate + acetyl-CoA(4-) ⇌ H(+) + (2R)-homocitrate + CoA in the intracellular. acetyl-CoA:2-oxoglutarate C-acetyltransferase (thioester-hydrolysing, carboxymethyl forming) (EC 2.3.3.14, 4.1.3.21), encoded by Avin_01640.
- CoA + acetyl phosphate(2-) ⇌ acetyl-CoA(4-) + phosphate in the intracellular. acetyl-CoA:phosphate acetyltransferase (EC 2.3.1.8), encoded by Avin_34550 or Avin_41130 or Avin_44020 or MetaCyc_GJ0M_3460_MONOMER or MetaCyc_GJ0M_4114_MONOMER or MetaCyc_GJ0M_4405_MONOMER.
- H2O + acetyl-CoA(4-) + glyoxylate ⇌ H(+) + CoA + (S)-malate in the intracellular. acetyl-CoA:glyoxylate C-acetyltransferase (thioester-hydrolysing, carboxymethyl-forming) (EC 2.3.3.9, 4.1.3.2), encoded by Avin_05920 or Avin_43290 or MetaCyc_GJ0M_593_MONOMER or MetaCyc_GJ0M_4332_MONOMER.
- H(+) + oxaloacetate + NADPH ⇌ NADP(+) + (S)-malate in the intracellular. (S)-malate:NADP+ oxidoreductase (EC 1.1.1.299, 1.1.1.82), encoded by MetaCyc_GJ0M_2147_MONOMER or MetaCyc_GJ0M_4328_MONOMER or MetaCyc_GJ0M_4531_MONOMER.
- H(+) + NADH(2-) + oxaloacetate ⇌ NAD(+) + (S)-malate in the intracellular. (S)-malate:NAD+ oxidoreductase (EC 1.1.1.299, 1.1.1.37, 1.1.1.38), no gene assigned.
- H(+) + NADH(2-) + pyruvate ⇌ (R)-lactate + NAD(+) in the intracellular. (R)-Lactate:NAD+ oxidoreductase (EC 1.1.1.28), encoded by Avin_07010 or MetaCyc_GJ0M_705_MONOMER.
- H(+) + (R)-lactate + glutathione ⇌ (R)-S-lactoylglutathionate(1-) + H2O in the intracellular. (R)-S-Lactoylglutathione hydrolase (EC 3.1.2.6), encoded by Avin_29620 or MetaCyc_GJ0M_2962_MONOMER.
- methylglyoxal + glutathione ⇌ (R)-S-lactoylglutathionate(1-) in the intracellular. (R)-S-Lactoylglutathione methylglyoxal-lyase (isomerizing) (EC 4.4.1.5), encoded by Avin_19190 or MetaCyc_GJ0M_1931_MONOMER.
- H2O + (S)-lactaldehyde + NAD(+) ⇌ 2 H(+) + NADH(2-) + (S)-lactate in the intracellular. (S)-lactaldehyde:NAD+ oxidoreductase (EC 1.2.1.-, 1.2.1.21, 1.2.1.22), encoded by Avin_09240.
- H(+) + NADH(2-) + pyruvate ⇌ (S)-lactate + NAD(+) in the intracellular. (S)-Lactate:NAD+ oxidoreductase (EC 1.1.1.27), encoded by MetaCyc_GJ0M_1235_MONOMER or MetaCyc_GJ0M_2147_MONOMER.
- H(+) + malonyl-CoA(5-) + ADP + phosphate ⇌ acetyl-CoA(4-) + ATP + bicarbonate in the intracellular. Acetyl-CoA:carbon-dioxide ligase (ADP-forming) (EC 6.4.1.2), encoded by Avin_06950 or Avin_06960 or Avin_34190 or Avin_38830.
- CoA + pyruvate ⇌ acetyl-CoA(4-) + formate in the intracellular. Acetyl-CoA:formate C-acetyltransferase (EC 1.97.1.4, 2.3.1.54), encoded by Avin_10770 or Avin_10780 or Avin_10790 or Avin_29750 or Avin_41730 or Avin_41740 or Avin_41750 or Avin_44900 or Avin_44910 or Avin_46160 or Avin_46170.
- H2O + acetyl-CoA(4-) ⇌ H(+) + CoA + acetate in the intracellular. Acetyl-CoA hydrolase (EC 3.1.2.1), encoded by MetaCyc_GJ0M_1648_MONOMER or MetaCyc_GJ0M_1673_MONOMER or MetaCyc_GJ0M_1880_MONOMER.
- CO(2) + phosphoenolpyruvate + phosphate ⇌ diphosphate(3-) + oxaloacetate in the intracellular. diphosphate:oxaloacetate carboxy-lyase (transphosphorylating;phosphoenolpyruvate-forming) (EC 4.1.1.38), encoded by MetaCyc_GJ0M_546_MONOMER or MetaCyc_GJ0M_3936_MONOMER.
- succinate(2-) + Ubiquinone ⇌ Ubiquinol + fumarate(2-) in the intracellular. Succinate:ubiquinone oxidoreductase (EC 1.3.5.1), encoded by Avin_29780 or Avin_29790 or Avin_29800 or Avin_29810.

Genes: Avin_08000, MetaCyc_GJ0M_519_MONOMER, MetaCyc_GJ0M_807_MONOMER, MetaCyc_GJ0M_873_MONOMER, MetaCyc_GJ0M_925_MONOMER, MetaCyc_GJ0M_1513_MONOMER, MetaCyc_GJ0M_1850_MONOMER, MetaCyc_GJ0M_2204_MONOMER, MetaCyc_GJ0M_3061_MONOMER, MetaCyc_GJ0M_4211_MONOMER, MetaCyc_GJ0M_4575_MONOMER, MetaCyc_GJ0M_4804_MONOMER, MetaCyc_GJ0M_4923_MONOMER, MetaCyc_GJ0M_4987_MONOMER, Avin_10770, Avin_10780, Avin_41730, Avin_41740, Avin_44900, Avin_46160, Avin_46170, Avin_42510, Avin_42520, Avin_10790, Avin_29750, Avin_41750, Avin_44910, MetaCyc_GJ0M_4491_MONOMER, MetaCyc_GJ0M_4618_MONOMER, MetaCyc_GJ0M_4619_MONOMER, Avin_22190, Avin_27240, Avin_38410, Avin_43370, Avin_49990, Avin_51360, Avin_40330, Avin_23280, MetaCyc_GJ0M_2219_MONOMER, MetaCyc_GJ0M_2724_MONOMER, MetaCyc_GJ0M_3848_MONOMER, MetaCyc_GJ0M_4340_MONOMER, MetaCyc_GJ0M_4991_MONOMER, MetaCyc_GJ0M_5116_MONOMER, Avin_29760, Avin_29770, Avin_05450, Avin_39300, MetaCyc_GJ0M_546_MONOMER, MetaCyc_GJ0M_3936_MONOMER, Avin_27180, Avin_34880, Avin_38440, MetaCyc_GJ0M_2718_MONOMER, MetaCyc_GJ0M_3493_MONOMER, MetaCyc_GJ0M_3850_MONOMER, Avin_02050, Avin_02060, MetaCyc_GJ0M_203_MONOMER, MetaCyc_GJ0M_204_MONOMER, Avin_07370, Avin_14260, Avin_16380, Avin_17360, Avin_22240, Avin_23640, Avin_40120, Avin_42440, MetaCyc_GJ0M_4015_MONOMER, MetaCyc_GJ0M_4241_MONOMER, Avin_01640, Avin_08700, Avin_30580, Avin_42130, Avin_34550, Avin_41130, Avin_44020, MetaCyc_GJ0M_3460_MONOMER, MetaCyc_GJ0M_4114_MONOMER, MetaCyc_GJ0M_4405_MONOMER, Avin_34560, Avin_41120, Avin_44030, MetaCyc_GJ0M_3461_MONOMER, MetaCyc_GJ0M_4113_MONOMER, MetaCyc_GJ0M_4406_MONOMER, Avin_17850, MetaCyc_GJ0M_1792_MONOMER, MetaCyc_GJ0M_2326_MONOMER, Avin_09240, Avin_19190, MetaCyc_GJ0M_1931_MONOMER, Avin_07010, MetaCyc_GJ0M_705_MONOMER, Avin_29620, MetaCyc_GJ0M_2962_MONOMER, Avin_43250, Avin_45330, MetaCyc_GJ0M_2147_MONOMER, MetaCyc_GJ0M_4328_MONOMER, MetaCyc_GJ0M_4531_MONOMER, Avin_04080, Avin_41330, Avin_05920, Avin_43290, MetaCyc_GJ0M_593_MONOMER, MetaCyc_GJ0M_4332_MONOMER, Avin_08480, Avin_34530, Avin_42750, Avin_06950, Avin_06960, Avin_34190, Avin_38830, Avin_36780, MetaCyc_GJ0M_1065_MONOMER, MetaCyc_GJ0M_3458_MONOMER, MetaCyc_GJ0M_4277_MONOMER, Avin_29780, Avin_29790, Avin_29800, Avin_29810, MetaCyc_GJ0M_1235_MONOMER, MetaCyc_GJ0M_1648_MONOMER, MetaCyc_GJ0M_1673_MONOMER, MetaCyc_GJ0M_1880_MONOMER

Subsystem: Pyruvate metabolism